One subsystem of lane821s003043_bin.1.s (franciscozorrilla/soil_auxo), a genome-scale metabolic model of an organism or community that the file does not name: 3 reactions and 4 genes.
The model file names no subsystems; reactions are grouped by the subsystem or pathway that their identifiers have in BiGG, VMH, KEGG or MetaCyc, so a group may be only a fragment of its pathway.

1. Alcohol dehydrogenase  glycerol  NADP, EC 1.1.1.2, 1.1.1.21, 1.1.1.372, 1.1.1.72
   D-Glyceraldehyde + H+ + NADPH <=> Glycerol + NADP+  (cytosol)
   Genes: NODE_2_length_616176_cov_1010_765517_505 or NODE_4_length_254064_cov_1076_679208_82

2. Dihydroxyacetone kinase, EC 2.7.1.29
   ATP + Dihydroxyacetone => ADP + Dihydroxyacetone phosphate + H+  (cytosol)
   Genes: NODE_2_length_616176_cov_1010_765517_429

3. D-Glyceraldehyde dehydrogenase, EC 1.2.1.3
   D-Glyceraldehyde + H2O + NAD+ => (R)-Glycerate + 2 H+ + NADH  (cytosol)
   Genes: NODE_2_length_616176_cov_1010_765517_431

Subsystem: Glycerolipid metabolism